One subsystem of Gut microbiome atlas model msp_0473c, a genome-scale metabolic model of [Clostridium] sp. 2789STDY5834874 & sp. 2789STDY5608885 (metagenomic species pangenome msp_0473c): 13 reactions.
The model file names no subsystems; reactions are grouped by the subsystem or pathway that their identifiers have in BiGG, VMH, KEGG or MetaCyc, so a group may be only a fragment of its pathway.

1. L-Serine hydro-lyase (adding indoleglycerol-phosphate), EC 4.2.1.20
   L-Serine + indol -> H2O + L-Tryptophan  (cytosol)

2. L-Arogenate hydro-lyase (decarboxylating), EC 4.2.1.51, 4.2.1.91
   H+ + Pretyrosine -> H2O + CO2 + L-Phenylalanine  (cytosol)

3. Phosphoenolpyruvate:D-erythrose-4-phosphate, EC 2.5.1.54, 4.1.2.15
   H2O + Phosphoenolpyruvate + D-Erythrose4-phosphate -> Phosphate + H+ + DAHP  (cytosol)

4. 2-Dehydro-3-deoxy-D-arabino-heptonate 7-phosphate phosphate-lyase, EC 4.2.3.4, 4.6.1.3
   DAHP -> Phosphate + H+ + 5-Dehydroquinate  (cytosol)

5. 3-Dehydroquinate hydro-lyase, EC 4.2.1.10
   5-Dehydroquinate -> H2O + 3-Dehydroshikimate  (cytosol)

6. Shikimate:NADP+ 5-oxidoreductase, EC 1.1.1.25, 1.1.1.282
   NADP + Shikimate <-> NADPH + H+ + 3-Dehydroshikimate  (cytosol)

7. (1S,2R)-1-C-(indol-3-yl)glycerol 3-phosphate, EC 4.1.2.8, 4.2.1.20
   Glyceraldehyde3-phosphate + indol -> Indoleglycerol phosphate  (cytosol)

8. ATP:shikimate 3-phosphotransferase, EC 2.7.1.71
   ATP + Shikimate -> ADP + 3-phosphoshikimate  (cytosol)

9. Phosphoenolpyruvate:3-phosphoshikimate, EC 2.5.1.19
   Phosphoenolpyruvate + 3-phosphoshikimate <-> Phosphate + H+ + 5-O--1-Carboxyvinyl-3-phosphoshikimate  (cytosol)

10. 5-O-(1-Carboxyvinyl)-3-phosphoshikimate phosphate-lyase, EC 4.2.3.5
   5-O--1-Carboxyvinyl-3-phosphoshikimate -> Phosphate + H+ + Chorismate  (cytosol)

11. Chorismate pyruvatemutase, EC 5.4.99.5
   Chorismate -> Prephenate  (cytosol)

12. Prephenate hydro-lyase (decarboxylating), EC 4.2.1.51, 4.2.1.91
   H+ + Prephenate -> H2O + CO2 + Phenylpyruvate  (cytosol)

13. Prephenate:NAD+ oxidoreductase(decarboxylating), EC 1.3.1.12, 1.3.1.43, 1.3.1.52
   NAD + Prephenate -> NADH + CO2 + p-hydroxyphenylpyruvate  (cytosol)

Subsystem: Phenylalanine, tyrosine and tryptophan biosynthesis